Starch and sucrose metabolism in Chlamydia psittaci CP3
Subsystem of Path2Models BMID000000142124, a genome-scale metabolic model of Chlamydia psittaci CP3. It holds 8 reactions and 7 genes.
The model assigns no subsystems; reactions are grouped by the KEGG pathway of their KEGG reaction, so a group may be only a fragment of its pathway. Arrows are two-way because the pipeline did not curate directions.

1. alpha-D-Glucose 6-phosphate ketol-isomerase, EC 5.3.1.9
   beta-D-fructofuranose 6-phosphate(2-) <-> alpha-D-glucose 6-phosphate(2-)  (intracellular)
   Genes: B711_0845

2. ATP:alpha-D-glucose-1-phosphate adenylyltransferase, EC 2.7.7.27
   H(+) + ATP + alpha-D-glucose 1-phosphate(2-) <-> diphosphate(3-) + ADP-D-glucose  (intracellular)
   Genes: B711_0157

3. ADP-glucose:1,4-alpha-D-glucan 4-alpha-D-glucosyltransferase, EC 2.4.1.21
   linear maltodextrin + ADP <-> ADP-D-glucose + linear maltodextrin  (intracellular)
   Genes: B711_0939

4. 1,4-alpha-D-Glucan:1,4-alpha-D-glucan 6-alpha-D-(1,4-alpha-D-glucano)-transferase, EC 2.4.1.18
   linear maltodextrin <-> starch  (intracellular)
   Genes: B711_0307

5. 1,4-alpha-D-Glucan:orthophosphate alpha-D-glucosyltransferase, EC 2.4.1.1
   linear maltodextrin + alpha-D-glucose 1-phosphate(2-) <-> starch + phosphate  (intracellular)
   Genes: B711_0551

6. R09995
   alpha,alpha-trehalose <-> starch  (intracellular)
   Genes: B711_0470

7. 1,4-alpha-D-Glucan:1,4-alpha-D-glucan 4-alpha-D-glycosyltransferase, EC 2.4.1.25
   maltose <-> D-glucopyranose + linear maltodextrin  (intracellular)
   Genes: B711_0531

8. maltose glucohydrolase, EC 3.2.1.20
   maltose + H2O <-> 2 alpha-D-glucose  (intracellular)
   Genes: B711_0531